GCA_010120595.1 (dienerlab/2026_strain_course): palmitate biosynthesis II (type II fatty acid synthase)
Organism: an organism or community that the file does not name
83 reactions and 8 genes.

1. Butanoate:CoA ligase (AMP-forming), EC 6.2.1.2, 6.2.1.3
   ATP + CoA + Butyrate => PPi + H+ + AMP + Butyryl-CoA  (cytosol)

2. Palmitate:CoA ligase (AMP-forming), EC 6.2.1.2, 6.2.1.3
   ATP + CoA + Palmitate => PPi + H+ + AMP + Palmitoyl-CoA  (cytosol)

3. FACOAL140(ISO), EC 6.2.1.2, 6.2.1.3
   ATP + CoA + fa1 => PPi + AMP + fa1coa  (cytosol)

4. FACOAL150(anteiso), EC 6.2.1.2, 6.2.1.3
   ATP + CoA + fa4 => PPi + AMP + fa4coa  (cytosol)

5. FACOAL150(ISO), EC 6.2.1.2, 6.2.1.3
   ATP + CoA + fa3 => PPi + AMP + fa3coa  (cytosol)

6. FACOAL160(ISO), EC 6.2.1.2, 6.2.1.3
   ATP + CoA + fa6 => PPi + AMP + fa6coa  (cytosol)

7. FACOAL170(anteiso), EC 6.2.1.2, 6.2.1.3
   ATP + CoA + fa12 => PPi + AMP + fa12coa  (cytosol)

8. FACOAL170(ISO), EC 6.2.1.2, 6.2.1.3
   ATP + CoA + fa11 => PPi + AMP + fa11coa  (cytosol)

9. Dodecanoyl-[acyl-carrier protein]:malonyl-CoA C-acyltransferase(decarboxylating, oxoacyl- and enoyl-reducing), EC 1.3.1.9
   H+ + NADH + (2E)-Dodecenoyl-[acp] => NAD + Dodecanoyl-ACP  (cytosol)
   Genes: CP038020_1_1781 or CP038020_1_848

10. dodecanoyl-[acyl-carrier-protein]:malonyl-[acyl-carrier-protein] C-acyltransferase (decarboxylating), EC 2.3.1.180
   H+ + Dodecanoyl-ACP + Malonyl-acyl-carrierprotein- => CO2 + 3-oxotetradecanoyl-acp + ACP  (cytosol)
   Genes: CP038020_1_1781 or CP038020_1_846 or CP038020_1_850 or CP038020_1_851

11. Dodecanoyl-[acyl-carrier-protein] hydrolase, EC 3.1.2.21
   H2O + Dodecanoyl-ACP => H+ + ACP + ddca  (cytosol)
   Genes: CP038020_1_1781 or CP038020_1_2140 or CP038020_1_269

12. acyl-coenzyme A ligase, EC 6.2.1.2, 6.2.1.3
   ATP + CoA + ddca => PPi + H+ + AMP + Lauroyl-CoA  (cytosol)

13. (3R)-3-Hydroxybutanoyl-[acyl-carrier-protein] hydro-lyase, EC 4.2.1.59
   (R)-3-Hydroxybutanoyl-[acyl-carrier protein] => H2O + But-2-enoyl-[acyl-carrier protein]  (cytosol)
   Genes: CP038020_1_853

14. Butyryl-[acyl-carrier protein]:malonyl-CoA C-acyltransferase(decarboxylating, oxoacyl- and enoyl-reducing), EC 1.3.1.9
   H+ + NADH + But-2-enoyl-[acyl-carrier protein] => NAD + Butyryl-ACP  (cytosol)
   Genes: CP038020_1_1781 or CP038020_1_848

15. butyryl-[acyl-carrier protein]:malonyl-[acyl-carrier-protein] C-acyltransferase (decarboxylating), EC 2.3.1.180
   H+ + Butyryl-ACP + Malonyl-acyl-carrierprotein- => CO2 + 3-Oxohexanoyl-[acp] + ACP  (cytosol)
   Genes: CP038020_1_1781 or CP038020_1_846 or CP038020_1_850 or CP038020_1_851

16. 3-hydroxyacyl-[acyl-carrier-protein] dehydratase (n-C4:0), EC 4.2.1.59
   (R)-3-Hydroxyacyl-[acyl-carrier protein] <=> H2O + But-2-enoyl-[acyl-carrier protein]  (cytosol)
   Genes: CP038020_1_853

17. (3R)-3-Hydroxybutanoyl-[acyl-carrier-protein] hydro-lyase, EC 4.2.1.59
   D-3-Hydroxyhexanoyl-[acp] <=> H2O + (2E)-Hexenoyl-[acp]  (cytosol)
   Genes: CP038020_1_1781 or CP038020_1_850 or CP038020_1_853

18. Hexanoyl-[acyl-carrier protein]:malonyl-CoA C-acyltransferase(decarboxylating, oxoacyl- and enoyl-reducing), EC 1.3.1.9
   H+ + NADH + (2E)-Hexenoyl-[acp] => NAD + Hexanoyl-ACP  (cytosol)
   Genes: CP038020_1_1781 or CP038020_1_848

19. hexanoyl-[acyl-carrier protein]:malonyl-[acyl-carrier-protein] C-acyltransferase (decarboxylating), EC 2.3.1.180
   H+ + Hexanoyl-ACP + Malonyl-acyl-carrierprotein- => CO2 + 3-oxooctanoyl-acp + ACP  (cytosol)
   Genes: CP038020_1_1781 or CP038020_1_846 or CP038020_1_850 or CP038020_1_851

20. (3R)-3-Hydroxypalmitoyl-[acyl-carrier-protein] hydro-lyase, EC 4.2.1.59
   R-3-hydroxypalmitoyl-acyl-carrierprotein- <=> H2O + (2E)-Hexadecenoyl-[acp]  (cytosol)
   Genes: CP038020_1_1781 or CP038020_1_850 or CP038020_1_853

21. Hexadecanoyl-[acyl-carrier protein]:malonyl-CoA C-acyltransferase(decarboxylating, oxoacyl- and enoyl-reducing), EC 1.3.1.9
   H+ + NADH + (2E)-Hexadecenoyl-[acp] => NAD + hexadecanoyl-acp  (cytosol)
   Genes: CP038020_1_1781 or CP038020_1_848

22. trans hexadecenoyl-[acp] reductase, EC 1.3.1.9
   H+ + NADH + (2E)-Hexadecenoyl-[acp] => NAD + Palmitoyl-ACP  (cytosol)
   Genes: CP038020_1_848

23. 3-oxoacyl-[acyl-carrier-protein] synthase (n-C18:0), EC 2.3.1.179, 2.3.1.41
   H+ + Malonyl-acyl-carrierprotein- + Palmitoyl-ACP => CO2 + ACP + 3-Oxooctadecanoyl-[acyl-carrier protein]  (cytosol)
   Genes: CP038020_1_851

24. (3R)-3-Hydroxybutanoyl-[acyl-carrier-protein] hydro-lyase, EC 4.2.1.59
   (R)-3-Hydroxydecanoyl-[acyl-carrier protein] <=> H2O + (2E)-Decenoyl-[acp]  (cytosol)
   Genes: CP038020_1_1781 or CP038020_1_850 or CP038020_1_853

25. Decanoyl-[acyl-carrier protein]:malonyl-CoA C-acyltransferase(decarboxylating, oxoacyl- and enoyl-reducing), EC 1.3.1.9
   H+ + NADH + (2E)-Decenoyl-[acp] => NAD + Decanoyl-ACP  (cytosol)
   Genes: CP038020_1_1781 or CP038020_1_848

26. Decanoyl-[acyl-carrier protein]:malonyl-[acyl-carrier-protein] C-acyltransferase (decarboxylating), EC 2.3.1.180
   H+ + Decanoyl-ACP + Malonyl-acyl-carrierprotein- => CO2 + 3-oxododecanoyl-acp + ACP  (cytosol)
   Genes: CP038020_1_1781 or CP038020_1_846 or CP038020_1_850 or CP038020_1_851

27. fatty-acyl-ACP hydrolase, EC 3.1.2.14
   H2O + Decanoyl-ACP => H+ + ACP + Decanoate  (cytosol)

28. fatty-acid--CoA ligase (decanoate), peroxisomal, EC 6.2.1.2, 6.2.1.3
   ATP + CoA + Decanoate => PPi + H+ + AMP + Decanoyl-CoA  (cytosol)

29. (3R)-3-Hydroxybutanoyl-[acyl-carrier-protein] hydro-lyase, EC 4.2.1.59
   (R)-3-Hydroxyoctanoyl-[acyl-carrier protein] => H2O + (2E)-Octenoyl-[acp]  (cytosol)
   Genes: CP038020_1_1781 or CP038020_1_850 or CP038020_1_853

30. Octanoyl-[acyl-carrier protein]:malonyl-CoA C-acyltransferase(decarboxylating, oxoacyl- and enoyl-reducing), EC 1.3.1.9
   H+ + NADH + (2E)-Octenoyl-[acp] => NAD + Octanoyl-ACP  (cytosol)
   Genes: CP038020_1_1781 or CP038020_1_848

31. Octanoyl-[acyl-carrier protein]:malonyl-[acyl-carrier-protein] C-acyltransferase (decarboxylating), EC 2.3.1.180
   H+ + Octanoyl-ACP + Malonyl-acyl-carrierprotein- => CO2 + 3-oxodecanoyl-acp + ACP  (cytosol)
   Genes: CP038020_1_1781 or CP038020_1_846 or CP038020_1_850 or CP038020_1_851

32. fatty-acyl-ACP hydrolase, EC 3.1.2.14
   H2O + Octanoyl-ACP => H+ + ACP + octanoate  (cytosol)

33. octanoyl-CoA ligase, EC 6.2.1.2, 6.2.1.3
   ATP + CoA + octanoate => PPi + H+ + AMP + Octanoyl-CoA  (cytosol)

34. (3R)-3-Hydroxypalmitoyl-[acyl-carrier-protein] hydro-lyase, EC 4.2.1.59
   HMA <=> H2O + (2E)-Tetradecenoyl-[acp]  (cytosol)
   Genes: CP038020_1_1781 or CP038020_1_850 or CP038020_1_853

35. Tetradecanoyl-[acyl-carrier protein]:malonyl-CoA C-acyltransferase(decarboxylating, oxoacyl- and enoyl-reducing), EC 1.3.1.9
   H+ + NADH + (2E)-Tetradecenoyl-[acp] => NAD + Myristoyl-ACP  (cytosol)
   Genes: CP038020_1_1781 or CP038020_1_848

36. Tetradecanoyl-[acyl-carrier protein]:malonyl-[acyl-carrier-protein] C-acyltransferase (decarboxylating), EC 2.3.1.180
   H+ + Myristoyl-ACP + Malonyl-acyl-carrierprotein- => CO2 + 3-oxohexadecanoyl-acp + ACP  (cytosol)
   Genes: CP038020_1_1781 or CP038020_1_846 or CP038020_1_850 or CP038020_1_851

37. fatty-acyl-ACP hydrolase, EC 3.1.2.14
   H2O + Myristoyl-ACP => H+ + ACP + Myristic acid  (cytosol)

38. acyl-coenzyme A ligase, EC 6.2.1.2, 6.2.1.3
   ATP + CoA + Myristic acid => PPi + H+ + AMP + Myristoyl-CoA  (cytosol)

39. Acyl-[acyl-carrier-protein]:malonyl-[acyl-carrier-protein] C-acyltransferase (decarboxylating), EC 2.3.1.180
   H+ + Malonyl-acyl-carrierprotein- + Acetyl-ACP => CO2 + Acetoacetyl-ACP + ACP  (cytosol)
   Genes: CP038020_1_1781 or CP038020_1_846 or CP038020_1_850 or CP038020_1_851

40. acyl-[acyl-carrier-protein]:NAD+ oxidoreductase, EC 1.3.1.9
   H+ + NADH + trans-2,3-Dehydroacyl-[acyl-carrier protein] => NAD + Acyl-[acyl-carrier protein]  (cytosol)
   Genes: CP038020_1_848

41. (3R)-3-Hydroxypalmitoyl-[acyl-carrier protein] hydro-lyase, EC 4.2.1.59
   R-3-hydroxypalmitoyl-acyl-carrierprotein- <=> H2O + 2-Hexadecenoyl-[acyl-carrier protein]  (cytosol)
   Genes: CP038020_1_853

42. rxn07579, EC 1.3.1.9
   H+ + NADH + (2E)-Octadecenoyl-[acp] => NAD + Stearoyl-[acyl-carrier protein]  (cytosol)
   Genes: CP038020_1_848

43. RXN-9548, EC 3.1.2.14
   H2O + Stearoyl-[acyl-carrier protein] => H+ + ACP + ocdca  (cytosol)

44. acyl-coenzyme A ligase, EC 6.2.1.2, 6.2.1.3
   ATP + CoA + ocdca => PPi + H+ + AMP + strcoa  (cytosol)

45. 3-hydroxyacyl-[acyl-carrier-protein] dehydratase (n-C12:1), EC 4.2.1.59
   (R)-3-hydroxy-cis-dodec-5-enoyl-[acyl-carrier protein] => H2O + trans-3-cis-5-dodecenoyl-[acyl-carrier protein]  (cytosol)
   Genes: CP038020_1_853

46. enoyl-[acyl-carrier-protein] reductase (NADH) (n-C12:1), EC 1.3.1.9
   H+ + NADH + trans-3-cis-5-dodecenoyl-[acyl-carrier protein] <=> NAD + cis-dodec-5-enoyl-[acyl-carrier protein]  (cytosol)
   Genes: CP038020_1_848

47. 3-oxoacyl-[acyl-carrier-protein] synthase (n-C14:1), EC 2.3.1.179, 2.3.1.41
   H+ + Malonyl-acyl-carrierprotein- + cis-dodec-5-enoyl-[acyl-carrier protein] => CO2 + ACP + 3-oxo-cis-myristol-7-eoyl-[acyl-carrier protein]  (cytosol)
   Genes: CP038020_1_851

48. 3-hydroxyacyl-[acyl-carrier-protein] dehydratase (n-C14:1), EC 4.2.1.59
   (R)-3-hydroxy-cis-myristol-7-eoyl-[acyl-carrier protein] => H2O + trans-3-cis-7-myristoleoyl-[acyl-carrier protein]  (cytosol)
   Genes: CP038020_1_853

49. enoyl-[acyl-carrier-protein] reductase (NADH) (n-C14:1), EC 1.3.1.9
   H+ + NADH + trans-3-cis-7-myristoleoyl-[acyl-carrier protein] <=> NAD + Tetradecenoyl-ACP  (cytosol)
   Genes: CP038020_1_848

50. 3-oxoacyl-[acyl-carrier-protein] synthase (n-C16:1), EC 2.3.1.179, 2.3.1.41
   H+ + Malonyl-acyl-carrierprotein- + Tetradecenoyl-ACP => CO2 + ACP + 3-oxo-cis-palm-9-eoyl-[acyl-carrier protein]  (cytosol)
   Genes: CP038020_1_851

51. 3-hydroxyacyl-[acyl-carrier-protein] dehydratase (n-C16:1), EC 4.2.1.59
   (R)-3-hydroxy-cis-palm-9-eoyl-[acyl-carrier protein] => H2O + trans-3-cis-9-palmitoleoyl-[acyl-carrier protein]  (cytosol)
   Genes: CP038020_1_853

52. enoyl-[acyl-carrier-protein] reductase (NADH) (n-C16:1), EC 1.3.1.9
   H+ + NADH + trans-3-cis-9-palmitoleoyl-[acyl-carrier protein] <=> NAD + Hexadecenoyl-ACP  (cytosol)
   Genes: CP038020_1_848

53. 3-oxoacyl-[acyl-carrier-protein] synthase (n-C18:1), EC 2.3.1.179, 2.3.1.41
   H+ + Malonyl-acyl-carrierprotein- + Hexadecenoyl-ACP => CO2 + ACP + 3-oxo-cis-vacc-11-enoyl-[acyl-carrier protein]  (cytosol)
   Genes: CP038020_1_851

54. 3-hydroxyacyl-[acyl-carrier-protein] dehydratase (n-C18:0), EC 4.2.1.59
   R-3-Hydroxyoctadecanoyl-acyl-carrierprotein- => H2O + trans-octadec-2-enoyl-[acyl-carrier protein]  (cytosol)
   Genes: CP038020_1_853

55. 3-hydroxyacyl-[acyl-carrier-protein] dehydratase (n-C18:1), EC 4.2.1.59
   (R)-3-hydroxy-cis-vacc-11-enoyl-[acyl-carrier protein] => H2O + trans-3-cis-11-vacceoyl-[acyl-carrier protein]  (cytosol)
   Genes: CP038020_1_853

56. enoyl-[acyl-carrier-protein] reductase (NADH) (n-C18:1), EC 1.3.1.9
   H+ + NADH + trans-3-cis-11-vacceoyl-[acyl-carrier protein] <=> NAD + Octadecenoyl-ACP  (cytosol)
   Genes: CP038020_1_848

57. 3-oxoacyl-[acyl-carrier-protein] synthase (n-C12:1), EC 2.3.1.179, 2.3.1.41
   H+ + Malonyl-acyl-carrierprotein- + cis-dec-3-enoyl-[acyl-carrier protein] => CO2 + ACP + 3-oxo-cis-dodec-5-enoyl-[acyl-carrier protein]  (cytosol)
   Genes: CP038020_1_851

58. fatty-acid-CoA ligase (decanoate transport via vectoral Co-A coupling), EC 6.2.1.2, 6.2.1.3
   ATP [cytosol] + CoA [cytosol] + H+ [extracellular space] + Decanoate [extracellular space] => PPi [cytosol] + 2 H+ [cytosol] + AMP [cytosol] + Decanoyl-CoA [cytosol]

59. fatty-acid-CoA ligase (dodecanoate transport via vectoral Co-A coupling), EC 6.2.1.2, 6.2.1.3
   ATP [cytosol] + CoA [cytosol] + H+ [extracellular space] + ddca [extracellular space] => PPi [cytosol] + 2 H+ [cytosol] + AMP [cytosol] + Lauroyl-CoA [cytosol]

60. fatty-acid-CoA ligase (tetradecanoate transport via vectoral Co-A coupling), EC 6.2.1.2, 6.2.1.3
   ATP [cytosol] + CoA [cytosol] + H+ [extracellular space] + Myristic acid [extracellular space] => PPi [cytosol] + 2 H+ [cytosol] + AMP [cytosol] + Myristoyl-CoA [cytosol]

61. fatty-acid-CoA ligase (tetradecenoate transport via vectoral Co-A coupling), EC 6.2.1.2, 6.2.1.3
   ATP [cytosol] + CoA [cytosol] + H+ [extracellular space] + tetradecenoate [extracellular space] => PPi [cytosol] + H+ [cytosol] + AMP [cytosol] + Tetradecenoyl-CoA [cytosol]

62. fatty-acid-CoA ligase (hexadecanoate transport via vectoral Co-A coupling), EC 6.2.1.2, 6.2.1.3
   ATP [cytosol] + CoA [cytosol] + H+ [extracellular space] + Palmitate [extracellular space] => PPi [cytosol] + 2 H+ [cytosol] + AMP [cytosol] + Palmitoyl-CoA [cytosol]

63. fatty-acid-CoA ligase (hexadecenoate transport via vectoral Co-A coupling), EC 6.2.1.2, 6.2.1.3
   ATP [cytosol] + CoA [cytosol] + H+ [extracellular space] + hexadecenoate [extracellular space] => PPi [cytosol] + H+ [cytosol] + AMP [cytosol] + Hexadecenoyl-CoA [cytosol]

64. fatty-acid-CoA ligase (octadecanoate transport via vectoral Co-A coupling), EC 6.2.1.2, 6.2.1.3
   ATP [cytosol] + CoA [cytosol] + H+ [extracellular space] + ocdca [extracellular space] => PPi [cytosol] + 2 H+ [cytosol] + AMP [cytosol] + strcoa [cytosol]

65. fatty-acid-CoA ligase (octadecenoate transport via vectoral Co-A coupling), EC 6.2.1.2, 6.2.1.3
   ATP [cytosol] + CoA [cytosol] + H+ [extracellular space] + octadecenoate [extracellular space] => PPi [cytosol] + H+ [cytosol] + AMP [cytosol] + Octadecenoyl-CoA [cytosol]

66. fatty-acid-CoA ligase (hexanoate transport via vectoral Co-A coupling), EC 6.2.1.2, 6.2.1.3
   ATP [cytosol] + CoA [cytosol] + H+ [extracellular space] + Hexanoate [extracellular space] => PPi [cytosol] + 2 H+ [cytosol] + AMP [cytosol] + Hexanoyl-CoA [cytosol]

67. fatty-acid-CoA ligase (octanoate transport via vectoral Co-A coupling), EC 6.2.1.2, 6.2.1.3
   ATP [cytosol] + CoA [cytosol] + H+ [extracellular space] + octanoate [extracellular space] => PPi [cytosol] + 2 H+ [cytosol] + AMP [cytosol] + Octanoyl-CoA [cytosol]

68. fatty-acid--CoA ligase (octadecynoate), EC 6.2.1.2, 6.2.1.3
   ATP + CoA + octadecynoate => PPi + AMP + Octadecynoyl-CoA  (cytosol)

69. fatty-acyl-ACP hydrolase, EC 3.1.2.14
   H2O + Octadecanoyl-ACP => H+ + ACP + ocdca  (cytosol)

70. fatty-acid--CoA ligase (Iso-C16:1), EC 6.2.1.2, 6.2.1.3
   ATP + CoA + Fatty acid (Iso-C16:1) <=> PPi + H+ + AMP + Iso-C16:1 CoA  (cytosol)

71. fatty-acid--CoA ligase (anteiso-C17:1), EC 6.2.1.2, 6.2.1.3
   ATP + CoA + Fatty acid (Anteiso-C17:1) <=> PPi + H+ + AMP + Anteiso-C17:1 CoA  (cytosol)

72. fatty-acid--CoA ligase (Iso-C17:1), EC 6.2.1.2, 6.2.1.3
   ATP + CoA + Fatty acid (Iso-C17:1) <=> PPi + H+ + AMP + Iso-C17:1 CoA  (cytosol)

73. fatty-acid--CoA ligase (Iso-C14:0), EC 6.2.1.2, 6.2.1.3
   ATP + CoA + fa1 => PPi + AMP + Iso-C14:0 CoA  (cytosol)

74. fatty-acid--CoA ligase (anteiso-C15:0), EC 6.2.1.2, 6.2.1.3
   ATP + CoA + fa4 => PPi + AMP + Anteiso-C15:0 CoA  (cytosol)

75. fatty-acid--CoA ligase (Iso-C15:0), EC 6.2.1.2, 6.2.1.3
   ATP + CoA + fa3 => PPi + AMP + Iso-C15:0 CoA  (cytosol)

76. fatty-acid--CoA ligase (Iso-C16:0), EC 6.2.1.2, 6.2.1.3
   ATP + CoA + fa6 => PPi + AMP + Iso-C16:0 CoA  (cytosol)

77. fatty-acid--CoA ligase (Iso-C17:0), EC 6.2.1.2, 6.2.1.3
   ATP + CoA + fa11 => PPi + AMP + Iso-C17:0 CoA  (cytosol)

78. acyl coa transferase (c18:1(c9)), EC 6.2.1.2, 6.2.1.3
   ATP + CoA + Oleate => PPi + H+ + AMP + cis-octadec-9-enoyl-coa  (cytosol)

79. b-ketoacyl synthetase (Iso-C14:0), EC 2.3.1.179, 2.3.1.41
   12 H+ + 8 NADPH + 4 Malonyl-acyl-carrierprotein- + Iso-C6:0 ACP => 4 H2O + 4 CO2 + 8 NADP + 4 ACP + Iso-C14:0 ACP  (cytosol)
   Genes: CP038020_1_851

80. b-ketoacyl synthetase (Iso-C15:0), EC 2.3.1.179, 2.3.1.41
   12 H+ + 8 NADPH + 4 Malonyl-acyl-carrierprotein- + Iso-C7:0 ACP => 4 H2O + 4 CO2 + 8 NADP + 4 ACP + iso-C15:0 ACP  (cytosol)
   Genes: CP038020_1_851

81. b-ketoacyl synthetase (C15:0), EC 2.3.1.179, 2.3.1.41
   15 H+ + 10 NADPH + 5 Malonyl-acyl-carrierprotein- + Fatty Acid (n-C5:0 ACP) => 5 H2O + 5 CO2 + 10 NADP + 5 ACP + pentadecanoyl-ACP (n-C15:0ACP)  (cytosol)
   Genes: CP038020_1_851

82. b-ketoacyl synthetase (Iso-C16:0), EC 2.3.1.179, 2.3.1.41
   15 H+ + 10 NADPH + 5 Malonyl-acyl-carrierprotein- + Iso-C6:0 ACP => 5 H2O + 5 CO2 + 10 NADP + 5 ACP + Iso-C16:0 ACP  (cytosol)
   Genes: CP038020_1_851

83. b-ketoacyl synthetase (C17:0), EC 2.3.1.179, 2.3.1.41
   18 H+ + 12 NADPH + 6 Malonyl-acyl-carrierprotein- + Fatty Acid (n-C5:0 ACP) => 6 H2O + 6 CO2 + 12 NADP + 6 ACP + heptadecanoyl-ACP (n-C17:0ACP)  (cytosol)
   Genes: CP038020_1_851

Genes: CP038020_1_1781, CP038020_1_848, CP038020_1_853, CP038020_1_850, CP038020_1_846, CP038020_1_851, CP038020_1_2140, CP038020_1_269